EMBL GEMs Paenibacillus barengoltzii G22: Energy Metabolism
Organism: Paenibacillus barengoltzii G22
5 reactions and 3 genes.
The model file names no subsystems; reactions are grouped by the subsystem or pathway that their identifiers have in BiGG, VMH, KEGG or MetaCyc, so a group may be only a fragment of its pathway.

- 2 Fe3+ [extracellular space] + Ubiquinol [cytosol] => 2 Fe2+ [extracellular space] + 2 H+ [extracellular space] + Ubiquinone [cytosol]. Quinon:iron(III) oxidoreductase, no gene assigned.
- 2 Flavodoxin reduced + H+ + NADH + 2 NADP+ <=> 2 Flavodoxin semi oxidized + NAD+ + 2 NADPH in the cytosol. Flavodoxin : nadp reductase, no gene assigned.
- 3 H+ [cytosol] + NADH [cytosol] + Ubiquinone [cytosol] => NAD+ [cytosol] + 2 H+ [extracellular space] + Ubiquinol [cytosol]. NADH dehydrogenase, encoded by nuoE [WP_016314692_1] or WP_036626338.1.
- 3 H+ + NADH + Ferredoxin (reduced form 4:2) => 2 H2 + NAD+ + Ferredoxin (oxidized form 4:2) in the cytosol. Ferredoxin NADH linked hydrogenase, encoded by C812_RS21225 [WP_016314690_1] and nuoE [WP_016314692_1] and WP_036626338.1.
- 2 H2 + NADP+ + Ferredoxin (oxidized form 4:2) <=> 3 H+ + NADPH + Ferredoxin (reduced form 4:2) in the cytosol. Ferredoxin NADPH linked hydrogenase, encoded by C812_RS21225 [WP_016314690_1] and nuoE [WP_016314692_1] and WP_036626338.1.